tRNA metabolism in Saccharomyces cerevisiae S288C
Subsystem of Model Exported from COBRA Toolbox (hongzhonglu/yeast_GEM_multi_omics_analysis), a genome-scale metabolic model of Saccharomyces cerevisiae S288C. It holds 25 reactions and 26 genes.

- ATP + L-alanine + tRNA(Ala) → Ala-tRNA(Ala) + AMP + diphosphate in the cytoplasm. alanyl-tRNA synthetase, encoded by ALA1.
- ATP + L-arginine + tRNA(Arg) → AMP + Arg-tRNA(Arg) + diphosphate in the cytoplasm. arginyl-tRNA synthetase, encoded by YDR341C.
- ATP + L-asparagine + tRNA(Asn) → AMP + Asn-tRNA(Asn) + diphosphate in the cytoplasm. Asparaginyl-tRNA synthetase, encoded by DED81.
- ATP + L-aspartate + tRNA(Asp) → AMP + Asp-tRNA(Asp) + diphosphate in the cytoplasm. Aspartyl-tRNA synthetase, encoded by DPS1.
- ATP + L-aspartate + tRNA(Asp) → AMP + Asp-tRNA(Asp) + diphosphate in the cytoplasm. Aspartyl-tRNA synthetase, encoded by MSD1.
- ATP + L-cysteine + tRNA(Cys) → AMP + Cys-tRNA(Cys) + diphosphate in the cytoplasm. cysteinyl-tRNA synthetase, encoded by CRS1.
- ATP + L-glutamine + tRNA(Gln) → AMP + diphosphate + Gln-tRNA(Gln) in the cytoplasm. glutaminyl-tRNA synthetase, encoded by GLN4.
- ATP + L-glutamate + tRNA(Glu) → AMP + diphosphate + Glu-tRNA(Glu) in the cytoplasm. glutamyl-tRNA synthetase, encoded by GUS1.
- ATP + L-glycine + tRNA(Gly) → AMP + diphosphate + Gly-tRNA(Gly) in the cytoplasm. glycyl-tRNA synthetase, encoded by GRS1 or GRS2.
- ATP + L-histidine + tRNA(His) → AMP + diphosphate + His-tRNA(His) in the cytoplasm. histidyl-tRNA synthetase, encoded by HTS1.
- ATP + L-histidine + tRNA(His) → AMP + diphosphate + His-tRNA(His) in the cytoplasm. histidyl-tRNA synthetase, encoded by HTS1.
- ATP + L-isoleucine + tRNA(Ile) → AMP + diphosphate + Ile-tRNA(Ile) in the cytoplasm. isoleucyl-tRNA synthetase, encoded by ILS1.
- ATP + L-leucine + tRNA(Leu) → AMP + diphosphate + Leu-tRNA(Leu) in the cytoplasm. leucyl-tRNA synthetase, encoded by CDC60.
- ATP + L-leucine + tRNA(Leu) → AMP + diphosphate + Leu-tRNA(Leu) in the cytoplasm. leucyl-tRNA synthetase, encoded by NAM2.
- ATP + L-lysine + tRNA(Lys) → AMP + diphosphate + Lys-tRNA(Lys) in the cytoplasm. lysyl-tRNA synthetase, encoded by KRS1.
- ATP + L-methionine + tRNA(Met) → AMP + diphosphate + Met-tRNA(Met) in the cytoplasm. methionyl-tRNA synthetase, encoded by MES1.
- ATP + L-phenylalanine + tRNA(Phe) → AMP + diphosphate + Phe-tRNA(Phe) in the cytoplasm. phenylalanyl-tRNA synthetase, encoded by FRS2 and FRS1.
- ATP + L-proline + tRNA(Pro) → AMP + diphosphate + Pro-tRNA(Pro) in the cytoplasm. prolyl-tRNA synthetase, encoded by YHR020W. model.S(601,719) curated (PR #222)
- ATP + L-serine + tRNA(Ser) → AMP + diphosphate + Ser-tRNA(Ser) in the cytoplasm. seryl-tRNA synthetase, encoded by SES1 or DIA4.
- ATP + L-threonine + tRNA(Thr) → AMP + diphosphate + Thr-tRNA(Thr) in the cytoplasm. threonyl-tRNA synthetase, encoded by THS1.
- ATP + L-tryptophan + tRNA(Trp) → AMP + diphosphate + Trp-tRNA(Trp) in the cytoplasm. tryptophanyl-tRNA synthetase, encoded by WRS1.
- ATP + L-tyrosine + tRNA(Tyr) → AMP + diphosphate + Tyr-tRNA(Tyr) in the cytoplasm. tyrosyl-tRNA synthetase, encoded by TYS1.
- ATP + L-tyrosine + tRNA(Tyr) → AMP + diphosphate + Tyr-tRNA(Tyr) in the cytoplasm. tyrosyl-tRNA synthetase, encoded by MSY1.
- ATP + L-valine + tRNA(Val) → AMP + diphosphate + Val-tRNA(Val) in the cytoplasm. valyl-tRNA synthetase, encoded by VAS1.
- ATP + L-valine + tRNA(Val) → AMP + diphosphate + Val-tRNA(Val) in the cytoplasm. valyl-tRNA synthetase, encoded by VAS1.

Genes: ALA1, YDR341C, DED81, DPS1, MSD1, CRS1, GLN4, GUS1, GRS1, GRS2, HTS1, ILS1, CDC60, NAM2, KRS1, MES1, FRS2, FRS1, YHR020W, SES1, DIA4, THS1, WRS1, TYS1, MSY1, VAS1